Pathway: DNA replication - Rhodococcus sp. JVH1
KEGG pathway rhoj03030
Organism: Rhodococcus sp. JVH1 (Prokaryotes > Bacteria > Actinomycetota > Rhodococcus)
Derived from the reference map by orthology, which does not show that the pathway is active here.
Only part of this genome's gene assignments is listed here.
Class: Genetic Information Processing > Replication and repair

A complex network of interacting proteins and enzymes is required for DNA replication. Generally, DNA replication follows a multistep enzymatic pathway. At the DNA replication fork, a DNA helicase (DnaB or MCM complex) precedes the DNA synthetic machinery and unwinds the duplex parental DNA in cooperation with the SSB or RPA. On the leading strand, replication occurs continuously in a 5 to 3 direction, whereas on the lagging strand, DNA replication occurs discontinuously by synthesis and joining of short Okazaki fragments. In prokaryotes, the leading strand replication apparatus consists of a DNA polymerase (pol III core), a sliding clamp (beta), and a clamp loader (gamma delta complex). The DNA primase (DnaG) is needed to form RNA primers. Normally, during replication of the lagging-strand DNA template, an RNA primer is removed either by an RNase H or by the 5 to 3 exonuclease activity of DNA pol I, and the DNA ligase joins the Okazaki fragments. In eukaryotes, three DNA polymerases (alpha, delta, and epsilon) have been identified. DNA primase forms a permanent complex with DNA polymerase alpha. PCNA and RFC function as a clamp and a clamp loader. FEN 1 and RNase H1 remove the RNA from the Okazaki fragments and DNA ligase I joins the DNA.

## Genes
* ligA (JVH1_03955): DNA ligase (NAD+) [K01972; EC 6.5.1.2]
* dnaB (JVH1_19890): replicative DNA helicase [K02314; EC 5.6.2.3]
* dnaG (JVH1_31290): DNA primase [K02316; EC 2.7.7.101]
* polA (JVH1_32785): DNA polymerase I [K02335; EC 2.7.7.7]
* dnaE (JVH1_32380): DNA polymerase III subunit alpha [K02337; EC 2.7.7.7]
* dnaN (JVH1_18285): DNA polymerase III subunit beta [K02338; EC 2.7.7.7]
* holA (JVH1_30930): DNA polymerase III subunit delta [K02340; EC 2.7.7.7]
* JVH1_14565: DNA polymerase III subunit delta' [K02341; EC 2.7.7.7]
* JVH1_32095: DEDD exonuclease domain-containing protein [K02342; EC 2.7.7.7]
* JVH1_15470: DNA polymerase III subunit gamma/tau [K02343; EC 2.7.7.7]
* JVH1_25915: ribonuclease HI [K03469; EC 3.1.26.4]
* JVH1_03570: ribonuclease HII [K03470; EC 3.1.26.4]
* JVH1_31460: ribonuclease H / adenosylcobalamin/alpha-ribazole phosphatase [K22316; EC 3.1.26.4, 3.1.3.73]
